Streptomycin biosynthesis in Limosilactobacillus reuteri
Subsystem of Lactobacillus reuteri strain 117n (Tjmoutinho/Lactobacillus), a genome-scale metabolic model of Limosilactobacillus reuteri. It holds 5 reactions and 6 genes.
The model file names no subsystems; reactions are grouped by the subsystem or pathway that their identifiers have in BiGG, VMH, KEGG or MetaCyc, so a group may be only a fragment of its pathway.

1. dTDPglucose 4,6-hydro-lyase (rxn01997_c), EC 4.2.1.46
   dTDPglucose -> H2O + dTDP-4-oxo-6-deoxy-D-glucose  (cytosol)
   Genes: 1598_._328_._peg_._1728

2. 1D-myo-Inositol 3-phosphate phosphohydrolase (rxn00883_c), EC 3.1.3.25
   H2O + Inositol 3-phosphate -> Phosphate + L-Inositol  (cytosol)
   Genes: 1598_._328_._peg_._1142

3. ATP:streptomycin 6-phosphotransferase (rxn01593_c), EC 2.7.1.72
   ATP + Streptomycin <-> ADP + Streptomycin 6-phosphate  (cytosol)
   Genes: 1598_._328_._peg_._2132 or 1598_._328_._peg_._318

4. ATP:D-glucose 6-phosphotransferase (rxn00216_c), EC 2.7.1.1, 2.7.1.2
   ATP + D-Glucose <-> ADP + H+ + D-glucose-6-phosphate  (cytosol)
   Genes: 1598_._328_._peg_._1218

5. dTDP-6-deoxy-L-mannose:NADP+ 4-oxidoreductase (rxn02003_c), EC 1.1.1.133
   NADP + dTDP-rhamnose <-> NADPH + H+ + dTDP-4-oxo-L-rhamnose  (cytosol)
   Genes: 1598_._328_._peg_._1551 or 1598_._328_._peg_._1551

Genes: 1598_._328_._peg_._1728, 1598_._328_._peg_._1142, 1598_._328_._peg_._2132, 1598_._328_._peg_._318, 1598_._328_._peg_._1218, 1598_._328_._peg_._1551